One subsystem of YT_bin_21_pep (JianfengLiu1/Biohydrogen_GEMs_iMeta), a genome-scale metabolic model of an organism or community that the file does not name: 5 reactions and 4 genes.
The model file names no subsystems; reactions are grouped by the subsystem or pathway that their identifiers have in BiGG, VMH, KEGG or MetaCyc, so a group may be only a fragment of its pathway.

- DCMP + H2O + H+ → DUMP + Ammonium in the cytosol. DCMP deaminase (EC 3.5.4.12), encoded by YT_bin_21_GM001126.
- Cytosine + Alpha-D-Ribose 1-phosphate ⇌ Cytidine + Phosphate in the cytosol. Pyrimidine-nucleoside phosphorylase (cytosine) (EC 2.4.2.2), encoded by YT_bin_21_GM000017.
- Cytidine + ITP → CMP + H+ + IDP in the cytosol. ITP:cytidine 5'-phosphotransferase (EC 2.7.1.48), encoded by YT_bin_21_GM000694.
- Reduced FMN + UTP → DUTP + FMN C17H19N4O9P + H2O in the cytosol. RNTR4_2, no gene assigned.
- ITP + Uridine → H+ + IDP + UMP in the cytosol. Uridine kinase (ITP:Uridine) (EC 2.7.1.48), encoded by YT_bin_21_GM000694 or YT_bin_21_GM001001.

Subsystem: Pyrimidine metabolism